One subsystem of R_intestinalis_L182 (cumbof/muODE), a genome-scale metabolic model of an organism or community that the file does not name: 26 reactions and 1 gene.

reaction | equation | compartment | EC | gene rule | PMID
2,5-dioxopentanoate:NADP+ 5-oxidoreductase | H2O + NADP + 2,5-Dioxopentanoate <-> 2 H+ + NADPH + 2-Oxoglutarate | cytosol | 1.2.1.3 | LR027880_1_784 | -
Acetaldehyde:NAD+ oxidoreductase | H2O + NAD + Acetaldehyde -> 2 H+ + NADH + Acetate | cytosol | 1.2.1.3 | LR027880_1_784 | -
3-aminopropanal:NAD+ oxidoreductase | 2 H+ + NADH + beta-Alanine <-> H2O + NAD + 3-Aminopropanal | cytosol | 1.2.1.3 | LR027880_1_784 | -
D-Glyceraldehyde:NAD+ oxidoreductase | H2O + NAD + D-Glyceraldehyde -> 2 H+ + NADH + Glycerate | cytosol | 1.2.1.3 | LR027880_1_784 | -
4-Aminobutyraldehyde:NAD+ oxidoreductase | H2O + NADP + 4-Aminobutanal -> 2 H+ + NADPH + GABA | cytosol | 1.2.1.3 | LR027880_1_784 | -
4-aminobutanal:NAD+ 1-oxidoreductase | H2O + NAD + 4-Aminobutanal -> 2 H+ + NADH + GABA | cytosol | 1.2.1.3 | LR027880_1_784 | -
Indole-3-acetaldehyde:NAD+ oxidoreductase | H2O + NAD + Indoleacetaldehyde <-> 2 H+ + NADH + Indoleacetate | cytosol | 1.2.1.3 | LR027880_1_784 | -
2-Propyn-1-al:NAD+ oxidoreductase | H2O + NAD + 2-Propyn-1-al <-> 2 H+ + NADH + Propynoate | cytosol | 1.2.1.3 | LR027880_1_784 | -
D-Glucuronolactone:NAD+ oxidoreductase | 2 H2O + NAD + Glucurone -> 3 H+ + NADH + D-Glucarate | cytosol | 1.2.1.3 | LR027880_1_784 | -
4-Trimethylammoniobutanal:NAD+ 1-oxidoreductase | H2O + NAD + 4-Trimethylammoniobutanal <-> 2 H+ + NADH + gamma-butyrobetaine | cytosol | 1.2.1.3 | LR027880_1_784 | -
3,4-Dihydroxyphenylacetaldehyde:NAD+ oxidoreductase | H2O + NAD + Protocatechuatealdehyde <-> 2 H+ + NADH + Homoprotocatechuate | cytosol | 1.2.1.3 | LR027880_1_784 | -
(S)-Methylmalonate semialdehyde:NAD+ oxidoreductase | H2O + NAD + 3-Oxo-2-methylpropanoate <-> 2 H+ + NADH + Methylmalonate | cytosol | 1.2.1.3 | LR027880_1_784 | -
Imidazole acetaldehyde:NAD+ oxidoreductase | H2O + NAD + Imidazole acetaldehyde <-> 2 H+ + NADH + 4-Imidazoleacetate | cytosol | 1.2.1.3 | LR027880_1_784 | -
3alpha,7alpha-Dihydroxy-5beta-cholestan-26-al:NAD+ oxidoreductase | H2O + NAD + 3alpha,7alpha-Dihydroxy-5beta-cholestan-26-al <-> 2 H+ + NADH + 3alpha,7alpha-Dihydroxy-5beta-cholestanate | cytosol | 1.2.1.3 | LR027880_1_784 | -
3,4-Dihydroxymandelaldehyde:NAD+ oxidoreductase | H2O + NAD + 3,4-Dihydroxymandelaldehyde <-> 2 H+ + NADH + Dihydroxymandelic acid | cytosol | 1.2.1.3 | LR027880_1_784 | -
3-Methoxy-4-hydroxyphenylglycolaldehyde:NAD+ oxidoreductase | H2O + NAD + 3-Methoxy-4-hydroxyphenylglycolaldehyde <-> 2 H+ + NADH + Vanillylmandelic acid | cytosol | 1.2.1.3 | LR027880_1_784 | -
5-Hydroxyindoleacetaldehyde:NAD+ oxidoreductase | H2O + NAD + 5-Hydroxyindoleacetaldehyde <-> 2 H+ + NADH + 5-Hydroxyindoleacetate | cytosol | 1.2.1.3 | LR027880_1_784 | -
N4-Acetylaminobutanal:NAD+ oxidoreductase | H2O + NAD + N4-Acetylaminobutanal <-> 2 H+ + NADH + 4-Acetamidobutanoate | cytosol | 1.2.1.3 | LR027880_1_784 | -
Chloroacetaldehyde:NAD+ oxidoreductase | H2O + NAD + 2-Chloroethanal <-> 2 H+ + NADH + Chloroacetic acid | cytosol | 1.2.1.3 | LR027880_1_784 | -
Aldehyde:NAD+ oxidoreductase | H2O + NAD + Perillaldehyde <-> 2 H+ + NADH + Perillic acid | cytosol | 1.2.1.3 | LR027880_1_784 | -
1-octanal dehydrogenase (NAD+) | H2O + NAD + octanal <-> 2 H+ + NADH + octanoate | cytosol | 1.2.1.3 | LR027880_1_784 | -
fatty aldehyde dehydrogenase | H2O + NAD + 1-Octanal <-> 2 H+ + NADH + octanoate | cytosol | 1.2.1.3 | LR027880_1_784 | -
octanal dehydrogenase | H2O + NAD + 1-Octanal -> 2 H+ + NADH + octanoate | cytosol | 1.2.1.3 | LR027880_1_784 | -
aldehyde dehydrogenase, putative / antiquitin, putative | H2O + NADP + Acetaldehyde -> 2 H+ + NADPH + Acetate | cytosol | 1.2.1.3 | LR027880_1_784 | -
3-Butyn-1-al:NAD+ oxidoreductase | H2O + NAD + 3-Butyn-1-al <-> 2 H+ + NADH + 3-Butynoate | cytosol | 1.2.1.3 | LR027880_1_784 | -
ALDEHYDE DEHYDROGENASE | H2O + NAD + 2-Oxopropanal -> 2 H+ + Pyruvate + NADH | cytosol | 1.2.1.3 | LR027880_1_784 | -

Subsystem: octane oxidation